One subsystem of Model Exported from COBRA Toolbox (emilpaulitz/PCM), a genome-scale metabolic model of an organism or community that the file does not name: 6 reactions and 2 genes.

1. ATP:glycerol 3-phosphotransferase, EC 2.7.1.30
   Adenosine 5-triphosphate + Glycerol + 0.447296 prot_standard → Adenosine 5-diphosphate + H+, proton + sn-Glycerol 3-phosphate  (chloroplast)
   Note: Evidence and GPR from Uniprot or BRENDA

2. ATP:glycerol 3-phosphotransferase (reversible), EC 2.7.1.30
   Adenosine 5-diphosphate + H+, proton + sn-Glycerol 3-phosphate + 0.447296 prot_standard → Adenosine 5-triphosphate + Glycerol  (chloroplast)
   Note: Evidence and GPR from Uniprot or BRENDA

3. glycerol:NAD+ oxidoreductase, EC 1.1.1.21, 1.1.1.72
   Glycerol + NAD+ + 0.447296 prot_standard → NADH + H+, proton + D-Glyceraldehyde  (chloroplast)
   Note: Evidence and GPR from Uniprot or BRENDA

4. UDP-sulfoquinovose synthase, EC 3.13.1.1
   UDP-Glucose + H+, proton + Sulfite + 123.572 prot_G01060 → H2O, water + UDP-6-sulfoquinovose  (chloroplast)
   Genes: ATws_4_4G40300

5. D-glyceraldehyde:NAD+ oxidoreductase, EC 1.2.1.3
   H2O, water + D-Glyceraldehyde + NAD+ + 0.933783 prot_Q8W033 → NADH + 2 H+, proton + Glycerate  (chloroplast)
   Genes: At4g34240
   Note: Imported from aragem model, gpr from Uniprot

6. glycerol:NADP+ oxidoreductase, EC 1.1.1.2, 1.1.1.21, 1.1.1.372, 1.1.1.72
   NADP+ + Glycerol + 0.447296 prot_standard → NADPH + H+, proton + D-Glyceraldehyde  (chloroplast)
   Note: Evidence and GPR from Uniprot or BRENDA

Subsystem: glycerolipid metabolism